A KEGG organism pathway
Organism: Streptococcus suivaginalis (Prokaryotes > Bacteria > Bacilli > Streptococcus)
The steps and any description are KEGG's general ones. This genome's genes are matched to them by orthology.
Only part of this genome's gene assignments is listed here.

## Reaction sequence 1 (genes listed for only part of it)
(1) Pyruvate => (S)-2-Acetolactate. (S)-2-Acetolactate + CO2 <=> 2 Pyruvate (R00226, EC 2.2.1.6). Catalysed by acetolactate synthase I/III small subunit: ilvN (PXH68_07875).
(2) (S)-2-Acetolactate <=> 3-Hydroxy-3-methyl-2-oxobutanoic acid (R05071, EC 1.1.1.86). Catalysed by ketol-acid reductoisomerase: ilvC (PXH68_07870).
(3) 3-Hydroxy-3-methyl-2-oxobutanoic acid => (R)-2,3-Dihydroxy-3-methylbutanoate. (R)-2,3-Dihydroxy-3-methylbutanoate + NADP+ <=> 3-Hydroxy-3-methyl-2-oxobutanoic acid + NADPH + H+ (R04440, EC 1.1.1.86). Catalysed by ketol-acid reductoisomerase: ilvC.
- Alternative to steps 2-3: (S)-2-Acetolactate => (R)-2,3-Dihydroxy-3-methylbutanoate. (R)-2,3-Dihydroxy-3-methylbutanoate + NADP+ <=> (S)-2-Acetolactate + NADPH + H+ (R04439, EC 1.1.1.86). Catalysed by ketol-acid reductoisomerase: ilvC.
(4) (R)-2,3-Dihydroxy-3-methylbutanoate => 3-Methyl-2-oxobutanoic acid. (R)-2,3-Dihydroxy-3-methylbutanoate <=> 3-Methyl-2-oxobutanoic acid + H2O (R04441, EC 4.2.1.9). Catalysed by dihydroxy-acid dehydratase: ilvD (PXH68_07900).
(5) 3-Methyl-2-oxobutanoic acid <=> L-Valine. Reaction R01214.
(6) New starting compound: 2-Oxobutanoate => (S)-2-Aceto-2-hydroxybutanoate. Pyruvate + 2-Oxobutanoate <=> (S)-2-Aceto-2-hydroxybutanoate + CO2 (R08648, EC 2.2.1.6). Catalysed by acetolactate synthase I/III small subunit: ilvN.
(7) (S)-2-Aceto-2-hydroxybutanoate <=> (R)-3-Hydroxy-3-methyl-2-oxopentanoate (R05069, EC 1.1.1.86). Catalysed by ketol-acid reductoisomerase: ilvC.
(8) (R)-3-Hydroxy-3-methyl-2-oxopentanoate => (R)-2,3-Dihydroxy-3-methylpentanoate. (R)-2,3-Dihydroxy-3-methylpentanoate + NADP+ <=> (R)-3-Hydroxy-3-methyl-2-oxopentanoate + NADPH + H+ (R05068, EC 1.1.1.86). Catalysed by ketol-acid reductoisomerase: ilvC.
(9) (R)-2,3-Dihydroxy-3-methylpentanoate => (S)-3-Methyl-2-oxopentanoic acid. (R)-2,3-Dihydroxy-3-methylpentanoate <=> (S)-3-Methyl-2-oxopentanoic acid + H2O (R05070, EC 4.2.1.9). Catalysed by dihydroxy-acid dehydratase: ilvD.
(10) (S)-3-Methyl-2-oxopentanoic acid <=> L-Isoleucine. Reaction R02199.

## Reaction sequence 2
(1) Oxaloacetate + Acetyl-CoA => Citrate. Citrate + CoA <=> Acetyl-CoA + H2O + Oxaloacetate (R00351, EC 2.3.3.5). Catalysed by 2-methylcitrate synthase: PXH68_05770.
(2) Citrate => Isocitrate. Citrate <=> cis-Aconitate + H2O (R01325, EC 4.2.1.3). Catalysed by aconitate hydratase A / 2-methylisocitrate dehydratase: acnA (PXH68_05775). Then: Isocitrate <=> cis-Aconitate + H2O (R01900, EC 4.2.1.3). Catalysed by aconitate hydratase A / 2-methylisocitrate dehydratase: acnA. Alternatively: Citrate <=> Isocitrate (R01324, EC 4.2.1.3). Catalysed by aconitate hydratase A / 2-methylisocitrate dehydratase: acnA.
(3) Isocitrate => 2-Oxoglutarate. Isocitrate + NADP+ <=> Oxalosuccinate + NADPH + H+ (R01899, EC 1.1.1.42). Catalysed by isocitrate dehydrogenase: icd (PXH68_05765). Then: Oxalosuccinate <=> 2-Oxoglutarate + CO2 (R00268, EC 1.1.1.42). Catalysed by isocitrate dehydrogenase: icd. Alternatively: Isocitrate + NADP+ <=> 2-Oxoglutarate + CO2 + NADPH + H+ (R00267, EC 1.1.1.42). Catalysed by isocitrate dehydrogenase: icd.

## Reaction sequence 3 (genes listed for only part of it)
(1) 3-Methyl-2-oxobutanoic acid + Acetyl-CoA => alpha-Isopropylmalate. Reaction R01213.
(2) alpha-Isopropylmalate => (2R,3S)-3-Isopropylmalate. alpha-Isopropylmalate <=> 2-Isopropylmaleate + H2O (R03968, EC 4.2.1.33). Catalysed by 3-isopropylmalate/(R)-2-methylmalate dehydratase large subunit: leuC (PXH68_02540); 3-isopropylmalate/(R)-2-methylmalate dehydratase small subunit: leuD (PXH68_02545). Then: (2R,3S)-3-Isopropylmalate <=> 2-Isopropylmaleate + H2O (R04001, EC 4.2.1.33). Catalysed by 3-isopropylmalate/(R)-2-methylmalate dehydratase large subunit: leuC; 3-isopropylmalate/(R)-2-methylmalate dehydratase small subunit: leuD.
(3) (2R,3S)-3-Isopropylmalate => 4-Methyl-2-oxopentanoate. (2R,3S)-3-Isopropylmalate + NAD+ <=> (2S)-2-Isopropyl-3-oxosuccinate + NADH + H+ (R04426, EC 1.1.1.85). Catalysed by 3-isopropylmalate dehydrogenase: leuB (PXH68_02530). Then: 4-Methyl-2-oxopentanoate + CO2 <=> (2S)-2-Isopropyl-3-oxosuccinate (R01652). Non-enzymatic.

## Reaction sequence 4 (genes listed for only part of it)
(1) Pyruvate => (R)-2-Methylmalate. Reaction R07399.
(2) (R)-2-Methylmalate => 2-Methylmaleate. (R)-2-Methylmalate <=> 2-Methylmaleate + H2O (R03896, EC 4.2.1.35). Catalysed by 3-isopropylmalate/(R)-2-methylmalate dehydratase large subunit: leuC; 3-isopropylmalate/(R)-2-methylmalate dehydratase small subunit: leuD.
(3) 2-Methylmaleate => D-erythro-3-Methylmalate. 2-Methylmaleate + H2O <=> D-erythro-3-Methylmalate (R03898, EC 4.2.1.35). Catalysed by 3-isopropylmalate/(R)-2-methylmalate dehydratase large subunit: leuC; 3-isopropylmalate/(R)-2-methylmalate dehydratase small subunit: leuD.
(4) D-erythro-3-Methylmalate => 2-Oxobutanoate. 2-Oxobutanoate + CO2 + NADH + H+ <=> D-erythro-3-Methylmalate + NAD+ (R00994, EC 1.1.1.85). Catalysed by 3-isopropylmalate dehydrogenase: leuB.

## Further reactions
- 2-Oxoglutarate => Succinyl-CoA. 2-Oxoglutarate + CoA + NAD+ <=> Succinyl-CoA + CO2 + NADH + H+ (R08549, EC 1.2.1.105). Catalysed by dihydrolipoyl dehydrogenase: lpdA (PXH68_01920).
- 2-Oxoadipate => Glutaryl-CoA. 2-Oxoadipate + CoA + NAD+ <=> Glutaryl-CoA + CO2 + NADH + H+ (R01933, EC 1.2.1.-). Catalysed by dihydrolipoyl dehydrogenase: lpdA.
- Pyruvate => Acetyl-CoA. Pyruvate + CoA + NAD+ <=> Acetyl-CoA + CO2 + NADH + H+ (R00209, EC 1.2.1.104). Catalysed by pyruvate dehydrogenase E1 component subunit alpha: PXH68_01905; dihydrolipoyl dehydrogenase: lpdA.
- (S)-2-Acetolactate => (R)-Acetoin. (S)-2-Acetolactate <=> (R)-Acetoin + CO2 (R02948, EC 4.1.1.5). Catalysed by acetolactate decarboxylase: budA (PXH68_03210).
- 3-Methyl-2-oxobutanoic acid => 2-Methylpropanoyl-CoA. 3-Methyl-2-oxobutanoic acid + CoA + NAD+ <=> 2-Methylpropanoyl-CoA + CO2 + NADH + H+ (R01210, EC 1.2.1.25). Catalysed by dihydrolipoyl dehydrogenase: lpdA.
- (S)-3-Methyl-2-oxopentanoic acid => (S)-2-Methylbutanoyl-CoA. (S)-3-Methyl-2-oxopentanoic acid + CoA + NAD+ <=> (S)-2-Methylbutanoyl-CoA + CO2 + NADH + H+ (R03171, EC 1.2.1.25). Catalysed by dihydrolipoyl dehydrogenase: lpdA.
- alpha-Isopropylmalate => (2R,3S)-3-Isopropylmalate. (2R,3S)-3-Isopropylmalate <=> alpha-Isopropylmalate (R10170, EC 4.2.1.33). Catalysed by 3-isopropylmalate/(R)-2-methylmalate dehydratase large subunit: leuC; 3-isopropylmalate/(R)-2-methylmalate dehydratase small subunit: leuD.
- (2R,3S)-3-Isopropylmalate => 4-Methyl-2-oxopentanoate. (2R,3S)-3-Isopropylmalate + NAD+ <=> 4-Methyl-2-oxopentanoate + CO2 + NADH + H+ (R10052, EC 1.1.1.85). Catalysed by 3-isopropylmalate dehydrogenase: leuB.
- 4-Methyl-2-oxopentanoate => 3-Methylbutanoyl-CoA. 4-Methyl-2-oxopentanoate + CoA + NAD+ <=> 3-Methylbutanoyl-CoA + CO2 + NADH + H+ (R01651, EC 1.2.1.25). Catalysed by dihydrolipoyl dehydrogenase: lpdA.
- 2-(2'-Methylthio)ethylmalic acid <=> 3-(2'-Methylthio)ethylmalic acid (R08620, EC 4.2.1.170). Catalysed by 3-isopropylmalate/(R)-2-methylmalate dehydratase large subunit: leuC.
- 2-(3'-Methylthio)propylmalic acid <=> 3-(3'-Methylthio)propylmalic acid (R08624, EC 4.2.1.170). Catalysed by 3-isopropylmalate/(R)-2-methylmalate dehydratase large subunit: leuC.
- 2-(4'-Methylthio)butylmalic acid <=> 3-(4'-Methylthio)butylmalic acid (R08628, EC 4.2.1.170). Catalysed by 3-isopropylmalate/(R)-2-methylmalate dehydratase large subunit: leuC.
- 2-(5'-Methylthio)pentylmalic acid <=> 3-(5'-Methylthio)pentylmalic acid (R08634, EC 4.2.1.170). Catalysed by 3-isopropylmalate/(R)-2-methylmalate dehydratase large subunit: leuC.
- 2-(6'-Methylthio)hexylmalic acid <=> 3-(6'-Methylthio)hexylmalic acid (R08641, EC 4.2.1.170). Catalysed by 3-isopropylmalate/(R)-2-methylmalate dehydratase large subunit: leuC.
- 2-(7'-Methylthio)heptylmalic acid <=> 3-(7'-Methylthio)heptylmalic acid (R08645, EC 4.2.1.170). Catalysed by 3-isopropylmalate/(R)-2-methylmalate dehydratase large subunit: leuC.

Name of this pathway: 2-Oxocarboxylic acid metabolism - Streptococcus suivaginalis
KEGG pathway ssuv01210
Class: Pathway map

## Modules complete in this genome
- Valine/isoleucine biosynthesis, pyruvate => valine / 2-oxobutanoate => isoleucine (M00019)
- Citrate cycle, first carbon oxidation, oxaloacetate => 2-oxoglutarate (M00010)
- Leucine biosynthesis, 2-oxoisovalerate => 2-oxoisocaproate (M00432)
